Escherichia coli str. K-12 substr. MG1655 merged with RP_model_1_1 (brsynth/rptools): kegg:Carbon fixation pathways in prokaryotes
Organism: Escherichia coli K-12
21 reactions and 29 genes.
The model file names no subsystems; reactions are grouped by the subsystem or pathway that their identifiers have in BiGG, VMH, KEGG or MetaCyc, so a group may be only a fragment of its pathway.

- H2O + (2E)-butenoyl-CoA <-> (3S)-hydroxybutanoyl-CoA in the cytoplasm. R2460D271 (EC 4.2.1.150, 4.2.1.17, 4.2.1.55), encoded by FADB_ECOLI or FADJ_ECOLI.
- (3S)-hydroxybutanoyl-CoA + NAD(+) -> H(+) + NADH + acetoacetyl-CoA in the cytoplasm. RDE884053 (EC 1.1.1.35), encoded by FADB_ECOLI or FADJ_ECOLI.
- CoA + acetoacetyl-CoA <-> 2 acetyl-CoA in the cytoplasm. R43732CB3_1 (EC 2.3.1.9), encoded by ATOB_ECOLI.
- acetyl-CoA + ATP + hydrogencarbonate -> H(+) + malonyl-CoA + ADP + phosphate in the cytoplasm. R1BD00C68 (EC 6.4.1.2), encoded by ACCA_ECOLI and ACCC_ECOLI and ACCD_ECOLI and BCCP_ECOLI.
- CoA + acetyl phosphate <-> acetyl-CoA + phosphate in the cytoplasm. REA1C9317 (EC 2.3.1.8), encoded by EUTD_ECOLI or PTA_ECOLI.
- CoA + acetoacetyl-CoA -> 2 acetyl-CoA in the cytoplasm. R43732CB3_2 (EC 2.3.1.9), encoded by FADA_ECOLI or FADI_ECOLI.
- H2O + pyruvate + ATP -> 2 H(+) + AMP + phosphoenolpyruvate + phosphate in the cytoplasm. R269FD9C3 (EC 2.7.9.2), encoded by PPSA_ECOLI.
- CO2 + H2O + phosphoenolpyruvate -> H(+) + oxaloacetate + phosphate in the cytoplasm. RE9BEE912 (EC 4.1.1.31), encoded by CAPP_ECOLI.
- H(+) + NADH + oxaloacetate <-> NAD(+) + (S)-malate in the cytoplasm. R29CE564 (EC 1.1.1.299, 1.1.1.37), encoded by MDH_ECOLI.
- H2O + fumarate <-> (S)-malate in the cytoplasm. RED78552D (EC 4.2.1.2), encoded by FUMA_ECOLI or FUMB_ECOLI or FUMC_ECOLI.
- CoA + acetate + ATP -> diphosphate + AMP + acetyl-CoA in the cytoplasm. R3662C7FC (EC 6.2.1.1), encoded by ACSA_ECOLI.
- acetate + ATP <-> acetyl phosphate + ADP in the cytoplasm. R3E60B554 (EC 2.7.2.1, 2.7.2.15), encoded by ACKA_ECOLI or PURT_ECOLI or TDCD_ECOLI.
- H(+) + (6S)-10-formyltetrahydrofolate <-> H2O + 5,10-methenyltetrahydrofolate in the cytoplasm. R96290CDA (EC 1.5.1.15, 3.5.4.9), encoded by FOLD_ECOLI.
- (6R)-5,10-methylenetetrahydrofolate + NADP(+) <-> 5,10-methenyltetrahydrofolate + NADPH in the cytoplasm. R543D9FD7 (EC 1.5.1.5), encoded by FOLD_ECOLI.
- CoA + succinate + ATP <-> ADP + phosphate + succinyl-CoA in the cytoplasm. RA3DDFF9E (EC 6.2.1.5), encoded by SUCC_ECOLI and SUCD_ECOLI.
- succinyl-CoA -> (R)-methylmalonyl-CoA in the cytoplasm. RD0011019 (EC 5.4.99.2), encoded by SCPA_ECOLI.
- (R)-methylmalonyl-CoA <-> (S)-methylmalonyl-CoA in the cytoplasm. REA0C78B9 (EC 5.1.99.1), no gene assigned.
- CO2 + 2-oxoglutarate + NADPH <-> NADP(+) + isocitrate in the cytoplasm. RA43CA1FF (EC 1.1.1.42), encoded by IDH_ECOLI.
- H2O + cis-aconitate <-> isocitrate in the cytoplasm. R79C39036 (EC 4.2.1.3), encoded by ACNA_ECOLI or ACNB_ECOLI.
- citrate <-> H2O + cis-aconitate in the cytoplasm. RCB2584A5 (EC 4.2.1.3), encoded by ACNA_ECOLI or ACNB_ECOLI.
- H(+) + NADH + (6R)-5,10-methylenetetrahydrofolate -> (6S)-5-methyl-5,6,7,8-tetrahydrofolate + NAD(+) in the cytoplasm. RE1C0FB28 (EC 1.5.1.20), encoded by METF_ECOLI.